Pathway: Biosynthesis of amino acids - Nilaparvata lugens (brown planthopper)
KEGG pathway nlu01230
Organism: Nilaparvata lugens (brown planthopper) (Eukaryotes > Animals > Insects > other Insecta)
Projected from a reference pathway through KEGG orthologs, so not all of it need apply to this organism.
Class: Pathway map

This map presents a modular architecture of the biosynthesis pathways of twenty amino acids, which may be viewed as consisting of the core part and its extensions. The core part is the KEGG module for conversion of three-carbon compounds from glyceraldehyde-3P to pyruvate, together with the pathways around serine and glycine. This KEGG module is the most conserved one in the KEGG MODULE database and is found in almost all the completely sequenced genomes. The extensions are the pathways containing the reaction modules RM001, RM033, RM032, and RM002 for biosynthesis of branched-chain amino acids (left) and basic amino acids (bottom), and the pathways for biosynthesis of histidine and aromatic amino acids (top right). It is interesting to note that the so-called essential amino acids that cannot be synthesized in human and other organisms generally appear in these extensions. Furthermore, the bottom extension of basic amino acids appears to be most divergent containing multiple pathways for lysine biosynthesis and multiple gene sets for arginine biosynthesis.

Glycolysis, core module involving three-carbon compounds (module M00002, complete in this genome)
1. Glycerone phosphate <=> D-Glyceraldehyde 3-phosphate. D-Glyceraldehyde 3-phosphate <=> Glycerone phosphate (R01015, EC 5.3.1.1). Catalysed by triosephosphate isomerase (TIM): Tpi (111059767).
2. D-Glyceraldehyde 3-phosphate <=> 3-Phospho-D-glyceroyl phosphate. D-Glyceraldehyde 3-phosphate + Orthophosphate + NAD+ <=> 3-Phospho-D-glyceroyl phosphate + NADH + H+ (R01061, EC 1.2.1.12). Catalysed by glyceraldehyde 3-phosphate dehydrogenase (phosphorylating): 111058668, 111062628, 120356609.
3. 3-Phospho-D-glyceroyl phosphate <=> 3-Phospho-D-glycerate. ATP + 3-Phospho-D-glycerate <=> ADP + 3-Phospho-D-glyceroyl phosphate (R01512, EC 2.7.2.3). Catalysed by phosphoglycerate kinase: 111046992, 111052098, 111063555, 111063707, 120348821.
4. 3-Phospho-D-glycerate <=> 2-Phospho-D-glycerate. 2-Phospho-D-glycerate <=> 3-Phospho-D-glycerate (R01518, EC 5.4.2.11). Catalysed by 2,3-bisphosphoglycerate-dependent phosphoglycerate mutase: 111044326, 111044559, 120350959.
5. 2-Phospho-D-glycerate <=> Phosphoenolpyruvate. 2-Phospho-D-glycerate <=> Phosphoenolpyruvate + H2O (R00658, EC 4.2.1.11). Catalysed by enolase 1/2/3: 111046809, 120348915, 120349293.
6. Phosphoenolpyruvate => Pyruvate. ATP + Pyruvate <=> ADP + Phosphoenolpyruvate (R00200, EC 2.7.1.40). Catalysed by pyruvate kinase: 111048393, 111048644, 111049678.

Pentose phosphate pathway, non-oxidative phase, fructose-6P => ribose-5P (module M00007, complete in this genome)
1. D-Fructose 6-phosphate + D-Glyceraldehyde 3-phosphate <=> D-Erythrose 4-phosphate + D-Xylulose 5-phosphate (R01067, EC 2.2.1.1). Catalysed by transketolase: 111057290.
2. D-Erythrose 4-phosphate + D-Fructose 6-phosphate <=> Sedoheptulose 7-phosphate + D-Glyceraldehyde 3-phosphate. Sedoheptulose 7-phosphate + D-Glyceraldehyde 3-phosphate <=> D-Erythrose 4-phosphate + D-Fructose 6-phosphate (R08575, EC 2.2.1.2). Catalysed by transaldolase: Taldo (111049919).
3. Sedoheptulose 7-phosphate + D-Glyceraldehyde 3-phosphate <=> D-Ribose 5-phosphate + D-Xylulose 5-phosphate (R01641, EC 2.2.1.1). Catalysed by transketolase: 111057290.
4. D-Xylulose 5-phosphate <=> D-Ribulose 5-phosphate. D-Ribulose 5-phosphate <=> D-Xylulose 5-phosphate (R01529, EC 5.1.3.1). Catalysed by ribulose-phosphate 3-epimerase: Rpe (111044879).
5. D-Ribulose 5-phosphate <=> D-Ribose 5-phosphate. D-Ribose 5-phosphate <=> D-Ribulose 5-phosphate (R01056, EC 5.3.1.6). Catalysed by ribose 5-phosphate isomerase A: Rpi (111046520).

Citrate cycle, first carbon oxidation, oxaloacetate => 2-oxoglutarate (module M00010, complete in this genome)
1. Oxaloacetate + Acetyl-CoA => Citrate. Citrate + CoA <=> Acetyl-CoA + H2O + Oxaloacetate (R00351, EC 2.3.3.1). Catalysed by citrate synthase: kdn (111052457).
2. Citrate => Isocitrate. Citrate <=> cis-Aconitate + H2O (R01325, EC 4.2.1.3). Catalysed by aconitate hydratase: 111044390, 111064425, 120355889. Then: Isocitrate <=> cis-Aconitate + H2O (R01900, EC 4.2.1.3). Catalysed by aconitate hydratase: 111044390, 111064425, 120355889. Alternatively: Citrate <=> Isocitrate (R01324, EC 4.2.1.3). Catalysed by aconitate hydratase: 111044390, 111064425, 120355889.
3. Isocitrate => 2-Oxoglutarate. Isocitrate + NADP+ <=> Oxalosuccinate + NADPH + H+ (R01899, EC 1.1.1.42). Catalysed by isocitrate dehydrogenase: Idh (111053490), 111057518. Then: Oxalosuccinate <=> 2-Oxoglutarate + CO2 (R00268, EC 1.1.1.42). Catalysed by isocitrate dehydrogenase: Idh, 111057518. Alternatively: Isocitrate + NADP+ <=> 2-Oxoglutarate + CO2 + NADPH + H+ (R00267, EC 1.1.1.42). Catalysed by isocitrate dehydrogenase: Idh, 111057518. Alternatively: Isocitrate + NAD+ <=> 2-Oxoglutarate + CO2 + NADH + H+ (R00709, EC 1.1.1.41). Catalysed by isocitrate dehydrogenase (NAD+): 111052134, Idh3g (111052492), 111063061, Idh3b (111063801), Idh3a (111064356).

Serine biosynthesis, glycerate-3P => serine (module M00020, complete in this genome)
1. 3-Phospho-D-glycerate <=> 3-Phosphonooxypyruvate. 3-Phospho-D-glycerate + NAD+ <=> 3-Phosphonooxypyruvate + NADH + H+ (R01513, EC 1.1.1.95). Catalysed by D-3-phosphoglycerate dehydrogenase / 2-oxoglutarate reductase: 111045857.
2. 3-Phosphonooxypyruvate <=> O-Phospho-L-serine. O-Phospho-L-serine + 2-Oxoglutarate <=> 3-Phosphonooxypyruvate + L-Glutamate (R04173, EC 2.6.1.52). Catalysed by phosphoserine aminotransferase: 111063659.
3. O-Phospho-L-serine => L-Serine. O-Phospho-L-serine + H2O <=> L-Serine + Orthophosphate (R00582, EC 3.1.3.3). Catalysed by phosphoserine phosphatase: aay (111052347).

Proline biosynthesis, glutamate => proline (module M00015, complete in this genome)
1. L-Glutamate => L-Glutamyl 5-phosphate. ATP + L-Glutamate <=> ADP + L-Glutamyl 5-phosphate (R00239, EC 2.7.2.11). Catalysed by delta-1-pyrroline-5-carboxylate synthetase: P5CS (111055463).
2. L-Glutamyl 5-phosphate => L-Glutamate 5-semialdehyde. L-Glutamate 5-semialdehyde + Orthophosphate + NADP+ <=> L-Glutamyl 5-phosphate + NADPH + H+ (R03313, EC 1.2.1.41). Catalysed by delta-1-pyrroline-5-carboxylate synthetase: P5CS.
3. L-Glutamate 5-semialdehyde => (S)-1-Pyrroline-5-carboxylate. L-Glutamate 5-semialdehyde <=> (S)-1-Pyrroline-5-carboxylate + H2O (R03314). Non-enzymatic.
4. (S)-1-Pyrroline-5-carboxylate => L-Proline. L-Proline + NADP+ <=> (S)-1-Pyrroline-5-carboxylate + NADPH + H+ (R01251, EC 1.5.1.2). Catalysed by pyrroline-5-carboxylate reductase: 111057656, P5cr-2 (111059381).

Cysteine biosynthesis, homocysteine + serine => cysteine (module M00338, complete in this genome)
1. L-Serine + L-Homocysteine => L-Cystathionine. L-Serine + L-Homocysteine <=> L-Cystathionine + H2O (R01290, EC 4.2.1.22). Catalysed by cystathionine beta-synthase: 111049463.
2. L-Cystathionine => L-Cysteine. L-Cystathionine + H2O <=> L-Cysteine + Ammonia + 2-Oxobutanoate (R01001, EC 4.4.1.1). Catalysed by cystathionine gamma-lyase: 111044441, 111054982.

Further reactions
  3-Methyl-2-oxobutanoic acid <=> L-Valine. L-Valine + 2-Oxoglutarate <=> 3-Methyl-2-oxobutanoic acid + L-Glutamate (R01214, EC 2.6.1.42). Catalysed by branched-chain amino acid aminotransferase: Bcat (111051185).
  (S)-3-Methyl-2-oxopentanoic acid <=> L-Isoleucine. L-Isoleucine + 2-Oxoglutarate <=> (S)-3-Methyl-2-oxopentanoic acid + L-Glutamate (R02199, EC 2.6.1.42). Catalysed by branched-chain amino acid aminotransferase: Bcat.
  L-Threonine => 2-Oxobutanoate. L-Threonine <=> 2-Oxobutanoate + Ammonia (R00996, EC 4.3.1.19). Catalysed by threonine dehydratase: 111051350.
  L-Methionine => S-Adenosyl-L-methionine. Orthophosphate + Diphosphate + S-Adenosyl-L-methionine <=> ATP + L-Methionine + H2O (R00177, EC 2.5.1.6). Catalysed by S-adenosylmethionine synthetase: 111043307, Sam-S (111048963).
  N-Acetylornithine => L-Ornithine. N-Acetylornithine + H2O <=> Acetate + L-Ornithine (R00669, EC 3.5.1.14). Catalysed by aminoacylase: 111057758.
  Carbamoyl phosphate + L-Ornithine => L-Citrulline. Carbamoyl phosphate + L-Ornithine <=> Orthophosphate + L-Citrulline (R01398, EC 2.1.3.3). Catalysed by ornithine carbamoyltransferase: 111043577, 120348835.
  D-Fructose 6-phosphate <=> D-Fructose 1,6-bisphosphate. ATP + D-Fructose 6-phosphate <=> ADP + D-Fructose 1,6-bisphosphate (R00756, EC 2.7.1.11). Catalysed by 6-phosphofructokinase 1: Pfk (111064121).
  D-Fructose 1,6-bisphosphate <=> D-Glyceraldehyde 3-phosphate. D-Fructose 1,6-bisphosphate <=> Glycerone phosphate + D-Glyceraldehyde 3-phosphate (R01068, EC 4.1.2.13). Catalysed by fructose-bisphosphate aldolase, class I: Ald1 (111043812), 111049767, 111050191.
  Phenylpyruvate => L-Phenylalanine. L-Phenylalanine + 2-Oxoglutarate <=> Phenylpyruvate + L-Glutamate (R00694, EC 2.6.1.1). Catalysed by aspartate aminotransferase, cytoplasmic: Got1 (111053298); aspartate aminotransferase, mitochondrial: Got2 (111044734).
  3-(4-Hydroxyphenyl)pyruvate => L-Tyrosine. L-Tyrosine + 2-Oxoglutarate <=> 3-(4-Hydroxyphenyl)pyruvate + L-Glutamate (R00734, EC 2.6.1.1). Catalysed by aspartate aminotransferase, cytoplasmic: Got1; aspartate aminotransferase, mitochondrial: Got2.
  D-Ribose 5-phosphate => 5-Phospho-alpha-D-ribose 1-diphosphate. ATP + D-Ribose 5-phosphate <=> AMP + 5-Phospho-alpha-D-ribose 1-diphosphate (R01049, EC 2.7.6.1). Catalysed by ribose-phosphate pyrophosphokinase: Prps (111053456).
  Pyruvate => Oxaloacetate. ATP + Pyruvate + HCO3- <=> ADP + Orthophosphate + Oxaloacetate (R00344, EC 6.4.1.1). Catalysed by pyruvate carboxylase: PCB (111059250).
  L-Aspartate <=> Oxaloacetate. L-Aspartate + 2-Oxoglutarate <=> Oxaloacetate + L-Glutamate (R00355, EC 2.6.1.1). Catalysed by aspartate aminotransferase, cytoplasmic: Got1; aspartate aminotransferase, mitochondrial: Got2.
  L-Aspartate => L-Asparagine. ATP + L-Aspartate + L-Glutamine + H2O <=> AMP + Diphosphate + L-Asparagine + L-Glutamate (R00578, EC 6.3.5.4). Catalysed by asparagine synthase (glutamine-hydrolysing): 111049887, 111053437.
  L-Glutamate => L-Glutamine. ATP + L-Glutamate + Ammonia <=> ADP + Orthophosphate + L-Glutamine (R00253, EC 6.3.1.2). Catalysed by glutamine synthetase: Gs2 (111057929).
  L-Glutamine => L-Glutamate. 2 L-Glutamate + NADP+ <=> L-Glutamine + 2-Oxoglutarate + NADPH + H+ (R00114, EC 1.4.1.13). Catalysed by glutamate synthase (NADPH) small chain: 111063093.
  L-Threonine <=> Glycine. L-Threonine <=> Glycine + Acetaldehyde (R00751, EC 4.1.2.48). Catalysed by threonine aldolase: 111047652.
  Glycine <=> L-Serine. 5,10-Methylenetetrahydrofolate + Glycine + H2O <=> Tetrahydrofolate + L-Serine (R00945, EC 2.1.2.1). Catalysed by glycine hydroxymethyltransferase: 111045950, Shmt (111058789).
  L-Serine => Pyruvate. L-Serine <=> Pyruvate + Ammonia (R00220, EC 4.3.1.19). Catalysed by threonine dehydratase: 111051350.
  2-Oxoglutarate <=> L-Glutamate. L-Alanine + 2-Oxoglutarate <=> Pyruvate + L-Glutamate (R00258, EC 2.6.1.2). Catalysed by alanine transaminase: 111044066, 111044270, 111052271.
  (S)-1-Pyrroline-5-carboxylate => L-Proline. L-Proline + NAD+ <=> (S)-1-Pyrroline-5-carboxylate + NADH + H+ (R01248, EC 1.5.1.2). Catalysed by pyrroline-5-carboxylate reductase: 111057656, P5cr-2.
  L-Phenylalanine => L-Tyrosine. Tetrahydrobiopterin + L-Phenylalanine + Oxygen <=> Dihydrobiopterin + L-Tyrosine + H2O (R01795, EC 1.14.16.1). Catalysed by phenylalanine-4-hydroxylase: 120352084, 120356166.
  L-Leucine <=> 4-Methyl-2-oxopentanoate. L-Leucine + 2-Oxoglutarate <=> 4-Methyl-2-oxopentanoate + L-Glutamate (R01090, EC 2.6.1.42). Catalysed by branched-chain amino acid aminotransferase: Bcat.

Other genes on the map
  111052344: glutamate synthase 1 [NADH], chloroplastic isoform X1 [K00264; EC 1.4.1.14]

Modules complete in this genome
  Serine biosynthesis, glycerate-3P => serine (M00020)
  Cysteine biosynthesis, homocysteine + serine => cysteine (M00338)
  Citrate cycle, first carbon oxidation, oxaloacetate => 2-oxoglutarate (M00010)
  Glycolysis, core module involving three-carbon compounds (M00002)
  PRPP biosynthesis, ribose-5P => PRPP (M00005)
  Pentose phosphate pathway, non-oxidative phase, fructose-6P => ribose-5P (M00007)
  Proline biosynthesis, glutamate => proline (M00015)
